Pathway: Metabolic pathways - Olsenella uli (part 2 of 4)
KEGG pathway ols01100
Organism: Olsenella uli (Prokaryotes > Bacteria > Actinomycetota > Olsenella)
Derived from the reference map by orthology, which does not show that the pathway is active here.

## Histidine biosynthesis, PRPP => histidine (module M00026, partly present)
6) D-erythro-1-(Imidazol-4-yl)glycerol 3-phosphate <=> 3-(Imidazol-4-yl)-2-oxopropyl phosphate. D-erythro-1-(Imidazol-4-yl)glycerol 3-phosphate <=> 3-(Imidazol-4-yl)-2-oxopropyl phosphate + H2O (R03457, EC 4.2.1.19). Catalysed by imidazoleglycerol-phosphate dehydratase: Olsu_1298.
7) 3-(Imidazol-4-yl)-2-oxopropyl phosphate <=> L-Histidinol phosphate. L-Histidinol phosphate + 2-Oxoglutarate <=> 3-(Imidazol-4-yl)-2-oxopropyl phosphate + L-Glutamate (R03243, EC 2.6.1.9). Catalysed by histidinol-phosphate aminotransferase: Olsu_1299.
8) L-Histidinol phosphate <=> L-Histidinol. L-Histidinol phosphate + H2O <=> L-Histidinol + Orthophosphate (R03013, EC 3.1.3.15). Catalysed by histidinol-phosphatase (PHP family): Olsu_1392.
9) L-Histidinol <=> L-Histidinal. L-Histidinol + NAD+ <=> L-Histidinal + NADH + H+ (R03012, EC 1.1.1.23). Catalysed by histidinol dehydrogenase: Olsu_1300.
10) L-Histidinal <=> L-Histidine. L-Histidinal + H2O + NAD+ <=> L-Histidine + NADH + H+ (R01163, EC 1.1.1.23). Catalysed by histidinol dehydrogenase: Olsu_1300.

## Methionine biosynthesis, aspartate => homoserine => methionine (module M00017, partly present)
1) L-Aspartate <=> 4-Phospho-L-aspartate. Reaction R00480 (Olsu_0763), as in step 1 of module M00018.
2) 4-Phospho-L-aspartate <=> L-Aspartate 4-semialdehyde. Reaction R02291 (Olsu_0764), as in step 2 of module M00018.
3) L-Aspartate 4-semialdehyde <=> L-Homoserine. Reaction R01773 (Olsu_0762), as in step 3 of module M00018. Alternatively: Reaction R01775 (Olsu_0762), as in step 3 of module M00018.
4) L-Homoserine <=> O-Succinyl-L-homoserine. Succinyl-CoA + L-Homoserine <=> CoA + O-Succinyl-L-homoserine (R01777, EC 2.3.1.46). Catalysed by homoserine O-succinyltransferase/O-acetyltransferase: Olsu_0075.
5) O-Succinyl-L-homoserine <=> L-Cystathionine. O-Succinyl-L-homoserine + L-Cysteine <=> L-Cystathionine + Succinate (R03260, EC 2.5.1.48). Catalysed by cystathionine gamma-synthase: Olsu_0801.
6) From the product of step 3: L-Homoserine <=> O-Phospho-L-homoserine. Reaction R01771 (Olsu_0760), as in step 4 of module M00018.
7) O-Phospho-L-homoserine <=> L-Cystathionine. Reaction R13363. No gene is listed for this step.
8) L-Cystathionine <=> L-Homocysteine. L-Cystathionine + H2O <=> L-Homocysteine + Ammonia + Pyruvate (R01286, EC 4.4.1.13). Catalysed by cysteine-S-conjugate beta-lyase: Olsu_0938.
9) L-Homocysteine <=> L-Methionine. Reaction R00946 or R04405. No gene is listed for this step.

## Reductive citrate cycle (Arnon-Buchanan cycle) (module M00173, partly present)
1) Acetyl-CoA <=> Pyruvate. 2 Reduced ferredoxin + Acetyl-CoA + CO2 + 2 H+ <=> 2 Oxidized ferredoxin + Pyruvate + CoA (R01196, EC 1.2.7.1). Catalysed by pyruvate-ferredoxin/flavodoxin oxidoreductase: Olsu_0499. Alternatively: Pyruvate + CoA + Oxidized flavodoxin <=> Acetyl-CoA + CO2 + Reduced flavodoxin (R10866, EC 1.2.8.1). Catalysed by pyruvate-ferredoxin/flavodoxin oxidoreductase: Olsu_0499.
2) Pyruvate <=> Phosphoenolpyruvate. ATP + Pyruvate + Orthophosphate <=> AMP + Phosphoenolpyruvate + Diphosphate (R00206, EC 2.7.9.1). Catalysed by pyruvate, orthophosphate dikinase: Olsu_0883.
3) Phosphoenolpyruvate <=> Oxaloacetate. Orthophosphate + Oxaloacetate <=> H2O + Phosphoenolpyruvate + CO2 (R00345, EC 4.1.1.31). Catalysed by phosphoenolpyruvate carboxylase: Olsu_1361.
4) Oxaloacetate <=> (S)-Malate. Reaction R00342. No gene is listed for this step.
5) (S)-Malate <=> Fumarate. (S)-Malate <=> Fumarate + H2O (R01082, EC 4.2.1.2). Catalysed by fumarate hydratase, class II: Olsu_0380.
6) Fumarate <=> Succinate. Reaction R02164 or R00402. No gene is listed for this step.
7) Succinate <=> Succinyl-CoA. Reaction R00405. No gene is listed for this step.
8) Succinyl-CoA <=> 2-Oxoglutarate. Reaction R01197. No gene is listed for this step.
9) 2-Oxoglutarate <=> Isocitrate. Reaction R00267 (Olsu_0358), as in step 3 of module M00010.
10) Isocitrate <=> cis-Aconitate. Reaction R01900 (Olsu_0853), as in step 2 of module M00010.
11) cis-Aconitate <=> Citrate. Reaction R01325 (Olsu_0853), as in step 2 of module M00010.
12) Citrate <=> (3S)-Citryl-CoA. Reaction R01322. No gene is listed for this step.
13) (3S)-Citryl-CoA <=> Oxaloacetate + Acetyl-CoA. Reaction R00354. No gene is listed for this step.

## Shikimate pathway, phosphoenolpyruvate + erythrose-4P => chorismate (module M00022, partly present)
1) Phosphoenolpyruvate + D-Erythrose 4-phosphate <=> 2-Dehydro-3-deoxy-D-arabino-heptonate 7-phosphate. Phosphoenolpyruvate + D-Erythrose 4-phosphate + H2O <=> 2-Dehydro-3-deoxy-D-arabino-heptonate 7-phosphate + Orthophosphate (R01826, EC 2.5.1.54). Catalysed by 3-deoxy-7-phosphoheptulonate synthase: Olsu_1151; 3-deoxy-7-phosphoheptulonate synthase: Olsu_0851.
2) 2-Dehydro-3-deoxy-D-arabino-heptonate 7-phosphate <=> 3-Dehydroquinate. 2-Dehydro-3-deoxy-D-arabino-heptonate 7-phosphate <=> 3-Dehydroquinate + Orthophosphate (R03083, EC 4.2.3.4). Catalysed by 3-dehydroquinate synthase: Olsu_0849.
3) 3-Dehydroquinate <=> 3-Dehydroshikimate. 3-Dehydroquinate <=> 3-Dehydroshikimate + H2O (R03084, EC 4.2.1.10). Catalysed by 3-dehydroquinate dehydratase II: Olsu_0844.
4) 3-Dehydroshikimate <=> Shikimate. Reaction R02413. No gene is listed for this step.
5) Shikimate <=> Shikimate 3-phosphate. ATP + Shikimate <=> ADP + Shikimate 3-phosphate (R02412, EC 2.7.1.71). Catalysed by shikimate kinase: Olsu_1123.
6) Shikimate 3-phosphate <=> 5-O-(1-Carboxyvinyl)-3-phosphoshikimate. Phosphoenolpyruvate + Shikimate 3-phosphate <=> Orthophosphate + 5-O-(1-Carboxyvinyl)-3-phosphoshikimate (R03460, EC 2.5.1.19). Catalysed by 3-phosphoshikimate 1-carboxyvinyltransferase: Olsu_0848.
7) 5-O-(1-Carboxyvinyl)-3-phosphoshikimate <=> Chorismate. 5-O-(1-Carboxyvinyl)-3-phosphoshikimate <=> Chorismate + Orthophosphate (R01714, EC 4.2.3.5). Catalysed by chorismate synthase: Olsu_0847.

## De novo pyrimidine biosynthesis, glutamine (+ PRPP) => UMP (module M00051, partly present)
1) L-Glutamine <=> Carbamoyl phosphate. 2 ATP + L-Glutamine + HCO3- + H2O <=> 2 ADP + Orthophosphate + L-Glutamate + Carbamoyl phosphate (R00575, EC 6.3.5.5). Catalysed by carbamoyl-phosphate synthase large subunit: Olsu_0782; carbamoyl-phosphate synthase small subunit: Olsu_0781.
2) Carbamoyl phosphate <=> N-Carbamoyl-L-aspartate. Carbamoyl phosphate + L-Aspartate <=> Orthophosphate + N-Carbamoyl-L-aspartate (R01397, EC 2.1.3.2). Catalysed by aspartate carbamoyltransferase catalytic subunit: Olsu_0992.
3) N-Carbamoyl-L-aspartate <=> (S)-Dihydroorotate. (S)-Dihydroorotate + H2O <=> N-Carbamoyl-L-aspartate (R01993, EC 3.5.2.3). Catalysed by dihydroorotase: Olsu_0991.
4) (S)-Dihydroorotate <=> Orotate. (S)-Dihydroorotate + NAD+ <=> Orotate + H+ + NADH (R01869, EC 1.3.1.14). Catalysed by dihydroorotate dehydrogenase electron transfer subunit: Olsu_0990; dihydroorotate dehydrogenase (NAD+) catalytic subunit: Olsu_0989.
5) Orotate + 5-Phospho-alpha-D-ribose 1-diphosphate <=> Orotidine 5'-phosphate. Orotidine 5'-phosphate + Diphosphate <=> Orotate + 5-Phospho-alpha-D-ribose 1-diphosphate (R01870, EC 2.4.2.10). Catalysed by orotate phosphoribosyltransferase: Olsu_1574.
6) Orotidine 5'-phosphate <=> UMP. Orotidine 5'-phosphate <=> UMP + CO2 (R00965, EC 4.1.1.23). Catalysed by orotidine-5'-phosphate decarboxylase: Olsu_0988.

## Lysine biosynthesis, DAP dehydrogenase pathway, aspartate => lysine (module M00526, partly present)
1) L-Aspartate <=> 4-Phospho-L-aspartate. Reaction R00480 (Olsu_0763), as in step 1 of module M00018.
2) 4-Phospho-L-aspartate <=> L-Aspartate 4-semialdehyde. Reaction R02291 (Olsu_0764), as in step 2 of module M00018.
3) L-Aspartate 4-semialdehyde <=> (2S,4S)-4-Hydroxy-2,3,4,5-tetrahydrodipicolinate. L-Aspartate 4-semialdehyde + Pyruvate <=> (2S,4S)-4-Hydroxy-2,3,4,5-tetrahydrodipicolinate + H2O (R10147, EC 4.3.3.7). Catalysed by 4-hydroxy-tetrahydrodipicolinate synthase: Olsu_1282, Olsu_1408.
4) (2S,4S)-4-Hydroxy-2,3,4,5-tetrahydrodipicolinate <=> 2,3,4,5-Tetrahydrodipicolinate. Reaction R04198 or R04199. No gene is listed for this step.
5) 2,3,4,5-Tetrahydrodipicolinate <=> L-2-Amino-6-oxoheptanedioate. L-2-Amino-6-oxoheptanedioate <=> 2,3,4,5-Tetrahydrodipicolinate + H2O (R04336). Non-enzymatic.
6) L-2-Amino-6-oxoheptanedioate <=> meso-2,6-Diaminoheptanedioate. Reaction R02755. No gene is listed for this step.
7) meso-2,6-Diaminoheptanedioate <=> L-Lysine. meso-2,6-Diaminoheptanedioate <=> L-Lysine + CO2 (R00451, EC 4.1.1.20). Catalysed by diaminopimelate decarboxylase: Olsu_0510.

## Guanine ribonucleotide biosynthesis, IMP => GDP,GTP (module M00050, partly present)
1) IMP <=> Xanthosine 5'-phosphate. IMP + NAD+ + H2O <=> Xanthosine 5'-phosphate + NADH + H+ (R01130, EC 1.1.1.205). Catalysed by IMP dehydrogenase: Olsu_1037.
2) Xanthosine 5'-phosphate <=> GMP. ATP + Xanthosine 5'-phosphate + Ammonia <=> AMP + Diphosphate + GMP (R01230, EC 6.3.5.2). Catalysed by GMP synthase (glutamine-hydrolysing): Olsu_0201. Alternatively: ATP + Xanthosine 5'-phosphate + L-Glutamine + H2O <=> AMP + Diphosphate + GMP + L-Glutamate (R01231, EC 6.3.5.2). Catalysed by GMP synthase (glutamine-hydrolysing): Olsu_0201.
3) GMP <=> GDP. ATP + GMP <=> ADP + GDP (R00332, EC 2.7.4.8). Catalysed by guanylate kinase: Olsu_0986.
4) GDP <=> GTP. Reaction R00330. No gene is listed for this step.

## Flavone degradation, luteolin/apigenin => DHCA/phloretate (module M00967, partly present)
1) Luteolin <=> Eriodictyol (R13069). Catalysed by flavone/flavonol reductase: Olsu_0520, Olsu_1009.
2) Eriodictyol <=> 3-Hydroxyphloretin. Eriodictyol + NADH + H+ <=> 3-Hydroxyphloretin + NAD+ (R13072). Catalysed by flavanone/flavanol-cleaving reductase: Olsu_0488.
3) 3-Hydroxyphloretin <=> 3,4-Dihydroxyphenylpropanoate + Phloroglucinol. Reaction R13082. No gene is listed for this step.
4) New starting compound: Apigenin <=> Naringenin (R13066). Catalysed by flavone/flavonol reductase: Olsu_0520, Olsu_1009.
5) Naringenin <=> Phloretin. Naringenin + NADH + H+ <=> Phloretin + NAD+ (R13073). Catalysed by flavanone/flavanol-cleaving reductase: Olsu_0488.
6) Phloretin <=> Phloretate + Phloroglucinol. Reaction R02901. No gene is listed for this step.

## Tyrosine biosynthesis, chorismate => HPP => tyrosine (module M00025, partly present)
1) Chorismate <=> Prephenate (R01715, EC 5.4.99.5). Catalysed by chorismate mutase / prephenate dehydratase: Olsu_0846.
2) Prephenate <=> 3-(4-Hydroxyphenyl)pyruvate. Prephenate + NAD+ <=> 3-(4-Hydroxyphenyl)pyruvate + CO2 + NADH + H+ (R01728, EC 1.3.1.12). Catalysed by prephenate dehydrogenase: Olsu_0850.
3) 3-(4-Hydroxyphenyl)pyruvate <=> L-Tyrosine. L-Tyrosine + 2-Oxoglutarate <=> 3-(4-Hydroxyphenyl)pyruvate + L-Glutamate (R00734, EC 2.6.1.1, 2.6.1.9). Catalysed by histidinol-phosphate aminotransferase: Olsu_1299; aspartate aminotransferase: Olsu_0095.

## Adenine ribonucleotide biosynthesis, IMP => ADP,ATP (module M00049, partly present)
1) IMP <=> N6-(1,2-Dicarboxyethyl)-AMP. GTP + IMP + L-Aspartate <=> GDP + Orthophosphate + N6-(1,2-Dicarboxyethyl)-AMP (R01135, EC 6.3.4.4). Catalysed by adenylosuccinate synthase: Olsu_0028.
2) N6-(1,2-Dicarboxyethyl)-AMP <=> AMP. N6-(1,2-Dicarboxyethyl)-AMP <=> Fumarate + AMP (R01083, EC 4.3.2.2). Catalysed by adenylosuccinate lyase: Olsu_1764.
3) AMP <=> ADP. ATP + AMP <=> 2 ADP (R00127, EC 2.7.4.3). Catalysed by adenylate kinase: Olsu_1588.
4) ADP <=> ATP. Reaction R00331. No gene is listed for this step.

## Pyrimidine ribonucleotide biosynthesis, UMP => UDP/UTP,CDP/CTP (module M00052, partly present)
1) UMP <=> UDP. ATP + UMP <=> ADP + UDP (R00158, EC 2.7.4.22). Catalysed by uridylate kinase: Olsu_0897.
2) UDP <=> UTP. Reaction R00156. No gene is listed for this step.
3) UTP <=> CTP. ATP + UTP + Ammonia <=> ADP + Orthophosphate + CTP (R00571, EC 6.3.4.2). Catalysed by CTP synthase: Olsu_1108. Alternatively: ATP + UTP + L-Glutamine + H2O <=> ADP + Orthophosphate + CTP + L-Glutamate (R00573, EC 6.3.4.2). Catalysed by CTP synthase: Olsu_1108.
4) CTP <=> CDP. Reaction R00570. No gene is listed for this step.

## C1-unit interconversion, prokaryotes (module M00140, partly present)
1) Tetrahydrofolate <=> 5,10-Methylenetetrahydrofolate. Reaction R00945. No gene is listed for this step.
2) 5,10-Methylenetetrahydrofolate <=> 5,10-Methenyltetrahydrofolate. 5,10-Methylenetetrahydrofolate + NADP+ <=> 5,10-Methenyltetrahydrofolate + NADPH (R01220, EC 1.5.1.5). Catalysed by methylenetetrahydrofolate dehydrogenase (NADP+) / methenyltetrahydrofolate cyclohydrolase: 5 (Olsu_0793).
3) 5,10-Methenyltetrahydrofolate <=> 10-Formyltetrahydrofolate. 5,10-Methenyltetrahydrofolate + H2O <=> 10-Formyltetrahydrofolate + H+ (R01655, EC 3.5.4.9). Catalysed by methylenetetrahydrofolate dehydrogenase (NADP+) / methenyltetrahydrofolate cyclohydrolase: 5.
4) 10-Formyltetrahydrofolate <=> Tetrahydrofolate. Tetrahydrofolate + Formate + ATP <=> ADP + Orthophosphate + 10-Formyltetrahydrofolate (R00943, EC 6.3.4.3). Catalysed by formate--tetrahydrofolate ligase: Olsu_0791.

## Pantothenate biosynthesis, valine/L-aspartate => pantothenate (module M00119, partly present)
1) L-Valine <=> 3-Methyl-2-oxobutanoic acid. L-Valine + 2-Oxoglutarate <=> 3-Methyl-2-oxobutanoic acid + L-Glutamate (R01214, EC 2.6.1.42). Catalysed by branched-chain amino acid aminotransferase: Olsu_1384.
2) 3-Methyl-2-oxobutanoic acid <=> 2-Dehydropantoate. Reaction R01226. No gene is listed for this step.
3) 2-Dehydropantoate <=> (R)-Pantoate. (R)-Pantoate + NADP+ <=> 2-Dehydropantoate + NADPH + H+ (R02472, EC 1.1.1.169). Catalysed by 2-dehydropantoate 2-reductase: Olsu_0790.
4) New starting compound: L-Aspartate <=> beta-Alanine. Reaction R00489. No gene is listed for this step.
5) (R)-Pantoate + beta-Alanine <=> Pantothenate. ATP + (R)-Pantoate + beta-Alanine <=> AMP + Diphosphate + Pantothenate (R02473, EC 6.3.2.1). Catalysed by pantoate ligase / CMP/dCMP kinase: cytidylate kinase (Olsu_0916).

## Isoleucine biosynthesis, pyruvate => 2-oxobutanoate (module M00535, partly present)
1) Pyruvate <=> (R)-2-Methylmalate. Reaction R07399. No gene is listed for this step.
2) (R)-2-Methylmalate <=> 2-Methylmaleate. (R)-2-Methylmalate <=> 2-Methylmaleate + H2O (R03896, EC 4.2.1.35). Catalysed by 3-isopropylmalate/(R)-2-methylmalate dehydratase large subunit: Olsu_1544; 3-isopropylmalate/(R)-2-methylmalate dehydratase small subunit: Olsu_1543.
3) 2-Methylmaleate <=> D-erythro-3-Methylmalate. 2-Methylmaleate + H2O <=> D-erythro-3-Methylmalate (R03898, EC 4.2.1.35). Catalysed by 3-isopropylmalate/(R)-2-methylmalate dehydratase large subunit: Olsu_1544; 3-isopropylmalate/(R)-2-methylmalate dehydratase small subunit: Olsu_1543.
4) D-erythro-3-Methylmalate <=> 2-Oxobutanoate. 2-Oxobutanoate + CO2 + NADH + H+ <=> D-erythro-3-Methylmalate + NAD+ (R00994, EC 1.1.1.85). Catalysed by 3-isopropylmalate dehydrogenase: Olsu_1542.

## Cysteine biosynthesis, methionine => cysteine (module M00609, partly present)
1) L-Methionine <=> S-Adenosyl-L-methionine. Orthophosphate + Diphosphate + S-Adenosyl-L-methionine <=> ATP + L-Methionine + H2O (R00177, EC 2.5.1.6). Catalysed by S-adenosylmethionine synthetase: Olsu_1074.
2) S-Adenosyl-L-methionine <=> S-Adenosyl-L-homocysteine. Reaction R10404. No gene is listed for this step.
3) S-Adenosyl-L-homocysteine <=> S-Ribosyl-L-homocysteine. S-Adenosyl-L-homocysteine + H2O <=> S-Ribosyl-L-homocysteine + Adenine (R00194, EC 3.2.2.9). Catalysed by adenosylhomocysteine nucleosidase: Olsu_1463.
4) S-Ribosyl-L-homocysteine <=> L-Homocysteine. S-Ribosyl-L-homocysteine <=> (S)-4,5-Dihydroxypentane-2,3-dione + L-Homocysteine (R01291, EC 4.4.1.21). Catalysed by S-ribosylhomocysteine lyase: Olsu_1458.
5) L-Homocysteine <=> L-Cystathionine. Reaction R10305. No gene is listed for this step.
6) L-Cystathionine <=> L-Cysteine. Reaction R01001. No gene is listed for this step.

## Pyrimidine deoxyribonucleotide biosynthesis, UDP => dTTP (module M00938, partly present)
1) UDP <=> dUDP. Reaction R02018. No gene is listed for this step.
2) dUDP <=> dUTP. Reaction R02331. No gene is listed for this step.
3) dUTP <=> dUMP. dUTP + H2O <=> dUMP + Diphosphate (R02100, EC 3.6.1.23). Catalysed by dUTP diphosphatase: Olsu_0947.
4) dUMP <=> dTMP. dUMP + 5,10-Methylenetetrahydrofolate <=> Dihydrofolate + dTMP (R02101, EC 2.1.1.45). Catalysed by thymidylate synthase: Olsu_0805.
5) dTMP <=> dTDP. ATP + dTMP <=> ADP + dTDP (R02094, EC 2.7.4.9). Catalysed by dTMP kinase: Olsu_1446.
6) dTDP <=> dTTP. Reaction R02093. No gene is listed for this step.

## Serine biosynthesis, glycerate-3P => serine (module M00020, partly present)
1) 3-Phospho-D-glycerate <=> 3-Phosphonooxypyruvate. 3-Phospho-D-glycerate + NAD+ <=> 3-Phosphonooxypyruvate + NADH + H+ (R01513, EC 1.1.1.95). Catalysed by D-3-phosphoglycerate dehydrogenase / 2-oxoglutarate reductase: Olsu_0716.
2) 3-Phosphonooxypyruvate <=> O-Phospho-L-serine. O-Phospho-L-serine + 2-Oxoglutarate <=> 3-Phosphonooxypyruvate + L-Glutamate (R04173, EC 2.6.1.52). Catalysed by phosphoserine aminotransferase: Olsu_0717.
3) O-Phospho-L-serine <=> L-Serine. Reaction R00582. No gene is listed for this step.

## Glycogen degradation, glycogen => glucose-6P (module M00855, partly present)
1) Starch <=> D-Glucose 1-phosphate. Starch + Orthophosphate <=> Amylose + D-Glucose 1-phosphate (R02111, EC 2.4.1.1). Catalysed by glycogen phosphorylase: Olsu_0490, Olsu_1709; 4-alpha-glucanotransferase: Olsu_1483.
2) D-Glucose 1-phosphate <=> D-Glucose 6-phosphate (R08639, EC 5.4.2.2). Catalysed by phosphoglucomutase: Olsu_0579.

## Further reactions
* (S)-3-Hydroxyhexadecanoyl-CoA <=> 3-Oxopalmitoyl-CoA. (S)-3-Hydroxyhexadecanoyl-CoA + NAD+ <=> 3-Oxopalmitoyl-CoA + NADH + H+ (R04737, EC 1.1.1.35). Catalysed by 3-hydroxyacyl-CoA dehydrogenase: Olsu_0283.
* (S)-3-Hydroxytetradecanoyl-CoA <=> 3-Oxotetradecanoyl-CoA. (S)-3-Hydroxytetradecanoyl-CoA + NAD+ <=> 3-Oxotetradecanoyl-CoA + NADH (R04739, EC 1.1.1.35). Catalysed by 3-hydroxyacyl-CoA dehydrogenase: Olsu_0283.
* (S)-3-Hydroxydodecanoyl-CoA <=> 3-Oxododecanoyl-CoA. (S)-3-Hydroxydodecanoyl-CoA + NAD+ <=> 3-Oxododecanoyl-CoA + NADH + H+ (R04741, EC 1.1.1.35). Catalysed by 3-hydroxyacyl-CoA dehydrogenase: Olsu_0283.
* (S)-Hydroxydecanoyl-CoA <=> 3-Oxodecanoyl-CoA. (S)-Hydroxydecanoyl-CoA + NAD+ <=> 3-Oxodecanoyl-CoA + NADH + H+ (R04743, EC 1.1.1.35). Catalysed by 3-hydroxyacyl-CoA dehydrogenase: Olsu_0283.
* (S)-3-Hydroxyoctanoyl-CoA <=> 3-Oxooctanoyl-CoA. (S)-3-Hydroxyoctanoyl-CoA + NAD+ <=> 3-Oxooctanoyl-CoA + NADH + H+ (R04745, EC 1.1.1.35). Catalysed by 3-hydroxyacyl-CoA dehydrogenase: Olsu_0283.
* (S)-Hydroxyhexanoyl-CoA <=> 3-Oxohexanoyl-CoA. (S)-Hydroxyhexanoyl-CoA + NAD+ <=> 3-Oxohexanoyl-CoA + NADH + H+ (R04748, EC 1.1.1.35). Catalysed by 3-hydroxyacyl-CoA dehydrogenase: Olsu_0283.
* (S)-3-Hydroxybutanoyl-CoA <=> Acetoacetyl-CoA. (S)-3-Hydroxybutanoyl-CoA + NAD+ <=> Acetoacetyl-CoA + NADH + H+ (R01975, EC 1.1.1.35). Catalysed by 3-hydroxyacyl-CoA dehydrogenase: Olsu_0283.
* Acetaldehyde <=> Acetyl-CoA. Acetaldehyde + CoA + NAD+ <=> Acetyl-CoA + NADH + H+ (R00228, EC 1.2.1.10). Catalysed by acetaldehyde dehydrogenase (acetylating): Olsu_0316; acetaldehyde dehydrogenase / alcohol dehydrogenase: Olsu_0802.
* 2-Oxoglutarate <=> L-Glutamate. L-Glutamate + NADP+ + H2O <=> 2-Oxoglutarate + Ammonia + NADPH + H+ (R00248, EC 1.4.1.13, 1.4.1.4). Catalysed by glutamate dehydrogenase (NADP+): Olsu_0780; glutamate synthase (NADPH) small chain: Olsu_1572.
* D-Erythrose 4-phosphate + Glycerone phosphate <=> Sedoheptulose 1,7-bisphosphate. Sedoheptulose 1,7-bisphosphate <=> Glycerone phosphate + D-Erythrose 4-phosphate (R01829, EC 4.1.2.13). Catalysed by fructose-bisphosphate aldolase, class II: Olsu_0063, Olsu_0112, Olsu_0672, Olsu_0682.
* 5'-Methylthioadenosine <=> 5-Methylthio-D-ribose. 5'-Methylthioadenosine + H2O <=> Adenine + 5-Methylthio-D-ribose (R01401, EC 3.2.2.9). Catalysed by adenosylhomocysteine nucleosidase: Olsu_1463.
* 5'-Methylthioadenosine <=> S-Methyl-5-thio-D-ribose 1-phosphate. 5'-Methylthioadenosine + Orthophosphate <=> Adenine + S-Methyl-5-thio-D-ribose 1-phosphate (R01402, EC 2.4.2.28). Catalysed by purine-nucleoside/S-methyl-5'-thioadenosine phosphorylase / adenosine deaminase: Olsu_1093.
* S-Methyl-5-thio-D-ribose 1-phosphate <=> S-Methyl-5-thio-D-ribulose 1-phosphate (R04420, EC 5.3.1.23). Catalysed by methylthioribose-1-phosphate isomerase: Olsu_1459.
* trans-Anhydromevalonate 5-phosphate <=> Isopentenyl phosphate. trans-Anhydromevalonate 5-phosphate <=> Isopentenyl phosphate + CO2 (R12895, EC 4.1.1.126). Catalysed by flavin prenyltransferase: Olsu_1465.
* (S)-3-Methyl-2-oxopentanoic acid <=> L-Isoleucine. L-Isoleucine + 2-Oxoglutarate <=> (S)-3-Methyl-2-oxopentanoic acid + L-Glutamate (R02199, EC 2.6.1.42). Catalysed by branched-chain amino acid aminotransferase: Olsu_1384.
* D-Glycerate <=> 2-Phospho-D-glycerate. D-Glycerate + ATP <=> 2-Phospho-D-glycerate + ADP (R08572, EC 2.7.1.165). Catalysed by glycerate 2-kinase: Olsu_1363.
* alpha-D-Glucose 6-phosphate <=> beta-D-Glucose 6-phosphate (R02739, EC 5.3.1.9). Catalysed by glucose-6-phosphate isomerase: Olsu_1733; glucose-6-phosphate isomerase, archaeal: Olsu_1417.
* L-Glutamate <=> L-Glutamyl-tRNA(Glu). tRNA(Glu) + L-Glutamate + ATP <=> L-Glutamyl-tRNA(Glu) + Diphosphate + AMP (R05578, EC 6.1.1.17). Catalysed by glutamyl-tRNA synthetase: Olsu_1078, Olsu_1749.
* 2-Phosphoglycolate <=> Glycolate. 2-Phosphoglycolate + H2O <=> Glycolate + Orthophosphate (R01334, EC 3.1.3.18). Catalysed by phosphoglycolate phosphatase: Olsu_0718, Olsu_1374.
* Uridine <=> alpha-D-Ribose 1-phosphate. Uridine + Orthophosphate <=> Uracil + alpha-D-Ribose 1-phosphate (R01876, EC 2.4.2.2, 2.4.2.3). Catalysed by pyrimidine-nucleoside phosphorylase: Olsu_0196; uridine phosphorylase: Olsu_1248.
* Guanosine <=> alpha-D-Ribose 1-phosphate. Guanosine + Orthophosphate <=> Guanine + alpha-D-Ribose 1-phosphate (R02147, EC 2.4.2.1). Catalysed by purine-nucleoside phosphorylase: Olsu_1422; purine-nucleoside phosphorylase: Olsu_0190, Olsu_1460; purine-nucleoside/S-methyl-5'-thioadenosine phosphorylase / adenosine deaminase: Olsu_1093.
* Riboflavin <=> FMN. ATP + Riboflavin <=> ADP + FMN (R00549, EC 2.7.1.26). Catalysed by riboflavin kinase / FMN adenylyltransferase: Olsu_0999.
* FMN <=> FAD. ATP + FMN <=> Diphosphate + FAD (R00161, EC 2.7.7.2). Catalysed by riboflavin kinase / FMN adenylyltransferase: Olsu_0999.
* Adenylyl-[sulfur-carrier protein] <=> Thiocarboxy-[sulfur-carrier protein]. [Enzyme]-S-sulfanylcysteine + Adenylyl-[sulfur-carrier protein] + Reduced acceptor <=> AMP + Thiocarboxy-[sulfur-carrier protein] + [Enzyme]-cysteine + Acceptor (R07461, EC 2.8.1.4). Catalysed by tRNA uracil 4-sulfurtransferase: Olsu_0984.
* 4-Hydroxy-3-polyprenylbenzoate <=> 2-Polyprenylphenol. 2-Polyprenylphenol + CO2 <=> 4-Hydroxy-3-polyprenylbenzoate (R04985, EC 4.1.1.98). Catalysed by flavin prenyltransferase: Olsu_1465.
* D-Xylulose <=> D-Xylulose 5-phosphate. ATP + D-Xylulose <=> ADP + D-Xylulose 5-phosphate (R01639, EC 2.7.1.17). Catalysed by xylulokinase: Olsu_1399.
* (3S)-3-Hydroxyadipyl-CoA <=> 3-Oxoadipyl-CoA. (3S)-3-Hydroxyadipyl-CoA + NAD+ <=> 3-Oxoadipyl-CoA + NADH + H+ (R06941, EC 1.1.1.157, 1.1.1.35). Catalysed by 3-hydroxyacyl-CoA dehydrogenase: Olsu_0283.
* Oxaloacetate + Propanoyl-CoA <=> 2-Methylcitrate. 2-Methylcitrate + CoA <=> Propanoyl-CoA + Oxaloacetate + H2O (R00931, EC 2.3.3.5). Catalysed by 2-methylcitrate synthase: Olsu_0573.
* (Z)-But-2-ene-1,2,3-tricarboxylate <=> (2S,3R)-3-Hydroxybutane-1,2,3-tricarboxylate. (2S,3R)-3-Hydroxybutane-1,2,3-tricarboxylate <=> (Z)-But-2-ene-1,2,3-tricarboxylate + H2O (R04425, EC 4.2.1.99). Catalysed by aconitate hydratase A / 2-methylisocitrate dehydratase: Olsu_0853.
* L-Leucine <=> 4-Methyl-2-oxopentanoate. L-Leucine + 2-Oxoglutarate <=> 4-Methyl-2-oxopentanoate + L-Glutamate (R01090, EC 2.6.1.42). Catalysed by branched-chain amino acid aminotransferase: Olsu_1384.
* D-Fructose 6-phosphate <=> D-Mannose 6-phosphate. D-Mannose 6-phosphate <=> D-Fructose 6-phosphate (R00772, EC 5.3.1.8). Catalysed by mannose-6-phosphate isomerase: Olsu_0774.
* Oxaloacetate <=> L-Aspartate. L-Aspartate + 2-Oxoglutarate <=> Oxaloacetate + L-Glutamate (R00355, EC 2.6.1.1). Catalysed by aspartate aminotransferase: Olsu_0095.
* Pyruvate <=> L-Alanine. L-Alanine + 2-Oxoglutarate <=> Pyruvate + L-Glutamate (R00258, EC 2.6.1.2). Catalysed by alanine-synthesizing transaminase: Olsu_1197.
* Anthraniloyl-CoA <=> 2-Methylquinolin-4-ol. Anthraniloyl-CoA + 2 Malonyl-CoA <=> 2-Methylquinolin-4-ol + 3 CO2 + 3 CoA (R12049, EC 2.3.1.-). Catalysed by acyl carrier protein: Olsu_0525, Olsu_1013, Olsu_1050.
* Indoleglycerol phosphate <=> Indole. Indoleglycerol phosphate <=> Indole + D-Glyceraldehyde 3-phosphate (R02340, EC 4.2.1.20). Catalysed by tryptophan synthase alpha chain: Olsu_1245.
* 2-Oxo-3-hydroxy-4-phosphobutanoate <=> O-Phospho-4-hydroxy-L-threonine. O-Phospho-4-hydroxy-L-threonine + 2-Oxoglutarate <=> 2-Oxo-3-hydroxy-4-phosphobutanoate + L-Glutamate (R05085, EC 2.6.1.52). Catalysed by phosphoserine aminotransferase: Olsu_0717.
* 2-Dehydro-3-deoxy-6-phospho-D-gluconate <=> D-Glyceraldehyde 3-phosphate + Pyruvate (R05605, EC 4.1.2.14). Catalysed by 2-dehydro-3-deoxyphosphogluconate aldolase / (4S)-4-hydroxy-2-oxoglutarate aldolase: Olsu_0011.
* D-Galactonate <=> 2-Dehydro-3-deoxy-D-galactonate. D-Galactonate <=> 2-Dehydro-3-deoxy-D-galactonate + H2O (R03033, EC 4.2.1.6). Catalysed by galactonate dehydratase: Olsu_0015.
* Phosphoenolpyruvate <=> 3-Phosphonopyruvate (R00661, EC 5.4.2.9). Catalysed by phosphoenolpyruvate phosphomutase / 2-hydroxyethylphosphonate cytidylyltransferase: Olsu_0594.
* 3-Phosphonopyruvate <=> Phosphonoacetaldehyde. 3-Phosphonopyruvate <=> Phosphonoacetaldehyde + CO2 (R04053, EC 4.1.1.82). Catalysed by phosphonopyruvate decarboxylase: Olsu_0592.
* 2-Hydroxyethylphosphonate <=> Cytidine 5'-{[hydroxy(2-hydroxyethyl)phosphonoyl]phosphate}. 2-Hydroxyethylphosphonate + CTP <=> Cytidine 5'-{[hydroxy(2-hydroxyethyl)phosphonoyl]phosphate} + Diphosphate (R12498, EC 2.7.7.104). Catalysed by phosphoenolpyruvate phosphomutase / 2-hydroxyethylphosphonate cytidylyltransferase: Olsu_0594.
* Adenosine <=> Inosine. Adenosine + H2O <=> Inosine + Ammonia (R01560, EC 3.5.4.4). Catalysed by purine-nucleoside/S-methyl-5'-thioadenosine phosphorylase / adenosine deaminase: Olsu_1093.
* Inosine <=> Hypoxanthine. Inosine + Orthophosphate <=> Hypoxanthine + alpha-D-Ribose 1-phosphate (R01863, EC 2.4.2.1). Catalysed by purine-nucleoside phosphorylase: Olsu_1422; purine-nucleoside phosphorylase: Olsu_0190, Olsu_1460; purine-nucleoside/S-methyl-5'-thioadenosine phosphorylase / adenosine deaminase: Olsu_1093.
* Thiamin monophosphate <=> Thiamine. Thiamin monophosphate + H2O <=> Thiamine + Orthophosphate (R02135, EC 3.1.3.100). Catalysed by ribosome biogenesis GTPase / thiamine phosphate phosphatase: Olsu_0551.
* L-Threonine <=> 2-Oxobutanoate. L-Threonine <=> 2-Oxobutanoate + Ammonia (R00996, EC 4.3.1.19). Catalysed by threonine dehydratase: Olsu_0071.
